Path2Models BMID000000142745: Selenocompound metabolism
Organism: Chlamydia psittaci VS225
5 reactions and 3 genes.
The model assigns no subsystems; reactions are grouped by the KEGG pathway of their KEGG reaction, so a group may be only a fragment of its pathway. Arrows are two-way because the pipeline did not curate directions.

1. Hydrogen selenide:NADP+ oxidoreductase, EC 1.8.1.2, 1.8.1.9
   2 H(+) + 3 H2O + 3 NADP(+) + hydrogen selenide <-> 5 H(+) + selenous acid + 3 NADPH  (intracellular)
   Genes: B600_0544
   KEGG R03596

2. Selenomethionine:tRNAMet ligase (AMP-forming), EC 6.1.1.10
   diphosphate(3-) + AMP + Sem-tRNA(Met) <-> L-selenomethionine + ATP + tRNA(Met)  (intracellular)
   Genes: B600_0747
   KEGG R04773

3. L-selenocysteine selenide-lyase (L-alanine-forming), EC 4.4.1.16
   H(+) + L-alanine zwitterion + an oxidized electron acceptor + hydrogen selenide <-> AH2 + L-selenocysteine zwitterion  (intracellular)
   Genes: B600_0067
   KEGG R03599

4. Se-methyl-L-selenocysteine methaneselenol-lyase (deaminating; pyruvate-forming), EC 4.4.1.16
   H2O + Se-methyl-L-selenocysteine zwitterion <-> NH4(+) + pyruvate + methylselenol  (intracellular)
   Genes: B600_0067
   KEGG R09366

5. methaneselenol:NADP+ oxidoreductase, EC 1.8.1.9
   2 H2O + 2 NADP(+) + methylselenol <-> 2 H(+) + Methylselenic acid + 2 NADPH  (intracellular)
   Genes: B600_0544
   KEGG R09372